# Quorum sensing - Mesorhizobium sp. AaZ16
KEGG pathway meaa02024
Organism: Mesorhizobium sp. AaZ16 (Prokaryotes > Bacteria > Alphaproteobacteria > Mesorhizobium)
Projected from a reference pathway through KEGG orthologs, so not all of it need apply to this organism.
Class: Cellular Processes > Cellular community - prokaryotes

Interactions and regulation (reference wiring, genes placed by orthology)
Key: -> activation, -| inhibition, => induced expression, =| repressed expression, --- binding, -+- dissociation, ..> indirect effect, -/- lost interaction, ... state change.
ACG873_03060 [traI] is linked to ACG873_03030 [traR]/ACG873_32455 [traR] via N-(3-Oxooctanoyl)homoserine lactone
ACG873_03030 [traR]/ACG873_32455 [traR] => ACG873_03060 [traI]; trbE group (trbE, trbJ, trbL, trbF, trbG, ACG873_03235 [trbD], ACG873_03265 [trbI])
ACG873_29040 [crp] => ACG873_17335 [zur]/ACG873_26970 [zur]

Genes
hfq (ACG873_10855): (GenBank) RNA chaperone Hfq [K03666]
ACG873_12090: class II 3-deoxy-7-phosphoheptulonate synthase [K01626; EC 2.5.1.54]
ACG873_15195: PhzF family phenazine biosynthesis protein [K06998; EC 5.3.3.17]
ACG873_10115: response regulator [K07667]
ACG873_03060: acyl-homoserine-lactone synthase [K22955; EC 2.3.1.184]
ACG873_03030: autoinducer binding domain-containing protein [K19732]
ACG873_32455: LuxR family transcriptional regulator [K19732]
ACG873_03235: VirB3 family type IV secretion system protein [K20529]
trbE (ACG873_03240): (GenBank) conjugal transfer protein TrbE [K20530; EC 7.4.2.8]
trbJ (ACG873_03245): (GenBank) P-type conjugative transfer protein TrbJ [K20266]
trbL (ACG873_03250): (GenBank) P-type conjugative transfer protein TrbL [K07344]
trbF (ACG873_03255): (GenBank) conjugal transfer protein TrbF [K20531]
trbG (ACG873_03260): (GenBank) P-type conjugative transfer protein TrbG [K20532]
ACG873_03265: TrbI/VirB10 family protein [K20533]
ACG873_00595: PotD/PotF family extracellular solute-binding protein [K02055]
ACG873_03355: extracellular solute-binding protein [K02055]
ACG873_19445: ABC transporter substrate-binding protein [K02055]
ACG873_25090: PotD/PotF family extracellular solute-binding protein [K02055]
ACG873_29230: ABC transporter substrate-binding protein [K02055]
ACG873_29780: ABC transporter substrate-binding protein [K02055]
ACG873_00585: ABC transporter permease [K02053]
ACG873_03365: ABC transporter permease [K02053]
ACG873_19435: ABC transporter permease [K02053]
ACG873_25105: ABC transporter permease [K02053]
ACG873_29250: ABC transporter permease [K02053]
ACG873_29765: ABC transporter permease [K02053]
ACG873_00590: ABC transporter permease [K02054]
ACG873_03360: ABC transporter permease [K02054]
ACG873_19440: ABC transporter permease [K02054]
ACG873_25100: ABC transporter permease [K02054]
ACG873_29245: ABC transporter permease [K02054]
ACG873_29770: ABC transporter permease [K02054]
ACG873_00600: ABC transporter ATP-binding protein [K02052]
ACG873_03370: ABC transporter ATP-binding protein [K02052]
ACG873_19430: ABC transporter ATP-binding protein [K02052]
ACG873_25095: ABC transporter ATP-binding protein [K02052]
ACG873_29235: ABC transporter ATP-binding protein [K02052]
ACG873_29775: ABC transporter ATP-binding protein [K02052]
ACG873_03430: ABC transporter substrate-binding protein [K01999]
ACG873_08170: ABC transporter substrate-binding protein [K01999]
ACG873_10275: ABC transporter substrate-binding protein [K01999]
ACG873_11695: branched-chain amino acid ABC transporter substrate-binding protein [K01999]
ACG873_19170: ABC transporter substrate-binding protein [K01999]
ACG873_22660: branched-chain amino acid ABC transporter substrate-binding protein [K01999]
ACG873_25065: ABC transporter substrate-binding protein [K01999]
ACG873_25605: ABC transporter substrate-binding protein [K01999]
ACG873_32145: ABC transporter substrate-binding protein [K01999]
ACG873_03445: branched-chain amino acid ABC transporter permease [K01997]
ACG873_07885: branched-chain amino acid ABC transporter permease [K01997]
ACG873_08200: branched-chain amino acid ABC transporter permease [K01997]
ACG873_10250: branched-chain amino acid ABC transporter permease [K01997]
ACG873_19165: branched-chain amino acid ABC transporter permease [K01997]
ACG873_19655: branched-chain amino acid ABC transporter permease [K01997]
ACG873_19710: branched-chain amino acid ABC transporter permease [K01997]
ACG873_22685: branched-chain amino acid ABC transporter permease [K01997]
ACG873_25060: branched-chain amino acid ABC transporter permease [K01997]
ACG873_25615: branched-chain amino acid ABC transporter permease [K01997]
ACG873_32150: branched-chain amino acid ABC transporter permease [K01997]
ACG873_03450: branched-chain amino acid ABC transporter permease [K01998]
ACG873_03510: branched-chain amino acid ABC transporter permease [K01998]
ACG873_07890: branched-chain amino acid ABC transporter permease [K01998]
ACG873_08205: branched-chain amino acid ABC transporter permease [K01998]
ACG873_10255: branched-chain amino acid ABC transporter permease [K01998]
ACG873_19160: branched-chain amino acid ABC transporter permease [K01998]
ACG873_19650: branched-chain amino acid ABC transporter permease [K01998]
livM (ACG873_22680): (GenBank) high-affinity branched-chain amino acid ABC transporter permease LivM [K01998]
ACG873_25055: branched-chain amino acid ABC transporter permease [K01998]
ACG873_25610: branched-chain amino acid ABC transporter permease [K01998]
ACG873_32155: branched-chain amino acid ABC transporter permease [K01998]
ACG873_03435: ABC transporter ATP-binding protein [K01995]
ACG873_03495: ABC transporter ATP-binding protein [K01995]
ACG873_07875: ABC transporter ATP-binding protein [K01995]
ACG873_08190: ABC transporter ATP-binding protein [K01995]
ACG873_10240: ABC transporter ATP-binding protein [K01995]
ACG873_19155: ABC transporter ATP-binding protein [K01995]
ACG873_19670: ABC transporter ATP-binding protein [K01995]
ACG873_25050: ABC transporter ATP-binding protein [K01995]
ACG873_25625: ABC transporter ATP-binding protein [K01995]
ACG873_32160: ABC transporter ATP-binding protein [K01995]
ACG873_03440: ABC transporter ATP-binding protein [K01996]
ACG873_03500: ABC transporter ATP-binding protein [K01996]
ACG873_08195: ABC transporter ATP-binding protein [K01996]
ACG873_10245: ABC transporter ATP-binding protein [K01996]
ACG873_19640: ABC transporter ATP-binding protein [K01996]
ACG873_22670: ABC transporter ATP-binding protein [K01996]
ACG873_25045: ABC transporter ATP-binding protein [K01996]
ACG873_25620: ABC transporter ATP-binding protein [K01996]
ACG873_32165: ABC transporter ATP-binding protein [K01996]
ACG873_03380: class I adenylate-forming enzyme family protein [K01897; EC 6.2.1.3]
ACG873_19675: AMP-binding protein [K01897; EC 6.2.1.3]
ACG873_29410: long-chain fatty acid--CoA ligase [K01897; EC 6.2.1.3]
ACG873_29040: Crp/Fnr family transcriptional regulator [K10914]
ACG873_17335: Fur family transcriptional regulator [K09823]
ACG873_26970: transcriptional repressor [K09823]
ribD (ACG873_08515): (GenBank) bifunctional diaminohydroxyphosphoribosylaminopyrimidine deaminase/5-amino-6-(5-phosphoribosylamino)uracil reductase RibD [K11752; EC 3.5.4.26, 1.1.1.193]
ACG873_05615: peptide ABC transporter substrate-binding protein [K15580]
ACG873_05620: ABC transporter permease subunit [K15581]
ACG873_05625: ABC transporter permease subunit [K15582]
ACG873_05630: ABC transporter ATP-binding protein [K10823]
ACG873_07610: ABC transporter substrate-binding protein [K02035]
ACG873_10030: extracellular solute-binding protein [K02035]
ACG873_10200: ABC transporter substrate-binding protein [K02035]
ACG873_13180: ABC transporter substrate-binding protein [K02035]
ACG873_13195: ABC transporter substrate-binding protein [K02035]
ACG873_13535: ABC transporter substrate-binding protein [K02035]
ACG873_14175: ABC transporter substrate-binding protein [K02035]
ACG873_16065: ABC transporter substrate-binding protein [K02035]
ACG873_16565: ABC transporter substrate-binding protein [K02035]
ACG873_17220: peptide ABC transporter substrate-binding protein [K02035]
ACG873_19605: ABC transporter substrate-binding protein [K02035]
ACG873_19895: ABC transporter substrate-binding protein [K02035]
ACG873_20085: ABC transporter substrate-binding protein [K02035]
ACG873_21515: ABC transporter substrate-binding protein [K02035]
ACG873_24115: ABC transporter substrate-binding protein [K02035]
ACG873_25465: ABC transporter substrate-binding protein [K02035]
ACG873_25830: ABC transporter substrate-binding protein [K02035]
ACG873_28830: ABC transporter substrate-binding protein [K02035]
ACG873_29070: ABC transporter substrate-binding protein [K02035]
ACG873_10215: ABC transporter permease [K02033]
ACG873_13540: ABC transporter permease [K02033]
ACG873_14180: ABC transporter permease [K02033]
ACG873_16060: ABC transporter permease [K02033]
ACG873_16560: ABC transporter permease [K02033]
ACG873_17215: ABC transporter permease [K02033]
ACG873_19600: ABC transporter permease [K02033]
ACG873_19900: ABC transporter permease [K02033]
ACG873_20080: ABC transporter permease [K02033]
ACG873_21520: ABC transporter permease [K02033]
ACG873_24120: ABC transporter permease [K02033]
ACG873_25835: ABC transporter permease [K02033]
ACG873_28825: ABC transporter permease [K02033]
ACG873_29065: ABC transporter permease [K02033]
ACG873_31885: ABC transporter permease [K02033]
ACG873_10210: ABC transporter permease [K02034]
ACG873_13205: ABC transporter permease [K02034]
ACG873_13545: ABC transporter permease [K02034]
ACG873_14185: ABC transporter permease [K02034]
ACG873_16055: ABC transporter permease [K02034]
ACG873_16555: ABC transporter permease [K02034]
ACG873_17210: ABC transporter permease [K02034]
ACG873_19595: ABC transporter permease [K02034]
ACG873_19905: ABC transporter permease [K02034]
ACG873_20075: ABC transporter permease [K02034]
nikC (ACG873_21525): (GenBank) nickel transporter permease [K02034]
ACG873_24125: ABC transporter permease [K02034]
ACG873_25840: ABC transporter permease [K02034]
ACG873_29060: ABC transporter permease [K02034]
ACG873_31890: ABC transporter permease [K02034]
ACG873_10205: dipeptide ABC transporter ATP-binding protein [K02031]
ACG873_13210: ABC transporter ATP-binding protein [K02031]
ACG873_13525: dipeptide ABC transporter ATP-binding protein [K02031]
ACG873_16050: dipeptide ABC transporter ATP-binding protein [K02031]
ACG873_16550: ABC transporter ATP-binding protein [K02031]
ACG873_17225: ABC transporter ATP-binding protein [K02031]
ACG873_19585: ABC transporter ATP-binding protein [K02031]
ACG873_19910: ABC transporter ATP-binding protein [K02031]
ACG873_20060: ABC transporter ATP-binding protein [K02031]
ACG873_21530: ABC transporter ATP-binding protein [K02031]
ACG873_24130: ABC transporter ATP-binding protein [K02031]
ACG873_25845: ABC transporter ATP-binding protein [K02031]
ACG873_28815: ABC transporter ATP-binding protein [K02031]
ACG873_29075: ABC transporter ATP-binding protein [K02031]
ACG873_31895: ABC transporter ATP-binding protein [K02031]
ACG873_19580: ABC transporter ATP-binding protein [K02032]
ACG873_21535: ABC transporter ATP-binding protein [K02032]
ACG873_24135: ATP-binding cassette domain-containing protein [K02032]
ACG873_28810: ABC transporter ATP-binding protein [K02032]
ACG873_31900: ABC transporter ATP-binding protein [K02032]
ACG873_13445: tagatose-bisphosphate aldolase [K01635; EC 4.1.2.40]
ACG873_09470: YidC/Oxa1 family membrane protein insertase [K03217]
yidC (ACG873_28635): (GenBank) membrane protein insertase YidC [K03217]
secDF (ACG873_11055): (GenBank) protein translocase subunit SecDF [K12257]
secE (ACG873_08750): (GenBank) preprotein translocase subunit SecE [K03073]
secG (ACG873_11120): (GenBank) preprotein translocase subunit SecG [K03075]
secY (ACG873_08925): (GenBank) preprotein translocase subunit SecY [K03076]
yajC (ACG873_11060): (GenBank) preprotein translocase subunit YajC [K03210]
secA (ACG873_20465): (GenBank) preprotein translocase subunit SecA [K03070; EC 7.4.2.8]
ftsY (ACG873_23740): (GenBank) signal recognition particle-docking protein FtsY [K03110]
secB (ACG873_24215): (GenBank) protein-export chaperone SecB [K03071]
ffh (ACG873_23825): (GenBank) signal recognition particle protein [K03106; EC 3.6.5.4]
